Pathway: Homologous recombination - Wolbachia endosymbiont of Carposina sasakii
KEGG pathway wec03440
Organism: Wolbachia endosymbiont of Carposina sasakii (Prokaryotes > Bacteria > Alphaproteobacteria > Wolbachia)
The steps and any description are KEGG's general ones. This genome's genes are matched to them by orthology.
Class: Genetic Information Processing > Replication and repair

Homologous recombination (HR) is essential for the accurate repair of DNA double-strand breaks (DSBs), potentially lethal lesions. HR takes place in the late S-G2 phase of the cell cycle and involves the generation of a single-stranded region of DNA, followed by strand invasion, formation of a Holliday junction, DNA synthesis using the intact strand as a template, branch migration and resolution. It is investigated that RecA/Rad51 family proteins play a central role. The breast cancer susceptibility protein Brca2 and the RecQ helicase BLM (Bloom syndrome mutated) are tumor suppressors that maintain genome integrity, at least in part, through HR.

Genes:
recJ (wCauA_04290): single-stranded-DNA-specific exonuclease RecJ [K07462; EC 3.1.-.-]
ssb (wCauA_04625): single-stranded DNA-binding protein [K03111]
recF (wCauA_03115): DNA replication/repair protein RecF [K03629]
recO (wCauA_03330): DNA repair protein RecO [K03584]
recR (wCauA_00820): recombination protein RecR [K06187]
recA (wCauA_07085): recombinase RecA [K03553]
ruvA (wCauA_00610): Holliday junction branch migration protein RuvA [K03550]
ruvB (wCauA_00615): Holliday junction branch migration DNA helicase RuvB [K03551; EC 5.6.2.4]
ruvC (wCauA_02280): crossover junction endodeoxyribonuclease RuvC [K01159; EC 3.1.21.10]
recG (wCauA_06240): ATP-dependent DNA helicase RecG [K03655; EC 5.6.2.4]
dnaE (wCauA_04600): DNA polymerase III subunit alpha [K02337; EC 2.7.7.7]
wCauA_06995: DNA polymerase III subunit beta [K02338; EC 2.7.7.7]
dnaX (wCauA_07030): DNA polymerase III subunit gamma/tau [K02343; EC 2.7.7.7]
holA (wCauA_04310): DNA polymerase III subunit delta [K02340; EC 2.7.7.7]
wCauA_06215: DNA polymerase III subunit delta' [K02341; EC 2.7.7.7]
dnaQ (wCauA_02550): DNA polymerase III subunit epsilon [K02342; EC 2.7.7.7]
priA (wCauA_00900): primosomal protein N' [K04066; EC 5.6.2.4]
